Geraniol degradation in Halalkalicoccus jeotgali (strain DSM 18796 / CECT 7217 / JCM 14584 / KCTC 4019 / B3)
Subsystem of Path2Models BMID000000141027, a genome-scale metabolic model of Halalkalicoccus jeotgali (strain DSM 18796 / CECT 7217 / JCM 14584 / KCTC 4019 / B3). It holds 2 reactions and 1 gene.
The model assigns no subsystems; reactions are grouped by the KEGG pathway of their KEGG reaction, so a group may be only a fragment of its pathway. Arrows are two-way because the pipeline did not curate directions.

- CoA + 5-methyl-3-oxo-4-hexenoyl-CoA <-> acetyl-CoA(4-) + 3-methylbut-2-enoyl-CoA in the intracellular. 3-methylcrotonyl-CoA:acetyl-CoA C-acyltransferase (EC 2.3.1.16), encoded by HACJB3_RS03860 [HacjB3_04015].
- CoA + 7-methyl-3-oxooct-6-enoyl-CoA OK <-> acetyl-CoA(4-) + 5-methylhex-4-enoyl-CoA in the intracellular. 7-methyl-3-oxo-6-octenoyl-CoA:acetyl-CoA C-acyltransferase (EC 2.3.1.-, 2.3.1.16), encoded by HACJB3_RS03860 [HacjB3_04015].